Pathway: Lysine degradation - Chlamydia psittaci C19/98
KEGG pathway chc00310
Organism: Chlamydia psittaci C19/98 (Prokaryotes > Bacteria > Chlamydiota > Chlamydia)
Projected from a reference pathway through KEGG orthologs, so not all of it need apply to this organism.
Class: Metabolism > Amino acid metabolism

## Reactions
  [Dihydrolipoyllysine-residue succinyltransferase] S-glutaryldihydrolipoyllysine => Glutaryl-CoA. Glutaryl-CoA + Enzyme N6-(dihydrolipoyl)lysine <=> CoA + [Dihydrolipoyllysine-residue succinyltransferase] S-glutaryldihydrolipoyllysine (R02571, EC 2.3.1.61). Catalysed by 2-oxoglutarate dehydrogenase E2 component (dihydrolipoamide succinyltransferase): CPS0C_0248, sucB (CPS0C_0465).
  Enzyme N6-(dihydrolipoyl)lysine => Enzyme N6-(lipoyl)lysine. Enzyme N6-(dihydrolipoyl)lysine + NAD+ <=> Enzyme N6-(lipoyl)lysine + NADH + H+ (R07618, EC 1.8.1.4). Catalysed by dihydrolipoyl dehydrogenase: lpdA (CPS0C_1007).
